One subsystem of SRR9220282.asm1 (Gibbons-Lab/2021_microbiome_course_data), a genome-scale metabolic model of an organism or community that the file does not name: 119 reactions and 97 genes.
The model file names no subsystems; reactions are grouped by the subsystem or pathway that their identifiers have in BiGG, VMH, KEGG or MetaCyc, so a group may be only a fragment of its pathway.

reaction | equation | compartment | EC | gene rule | PMID
Adenosyl cobinamide kinase | Adenosyl cobinamide + ATP → Adenosyl cobinamide phosphate + ADP + H+ | cytosol | 2.7.1.156 | k141_75_72 or k141_75_74 | -
4-amino-2-methyl-5-phosphomethylpyrimidine synthetase | 5-amino-1-(5-phospho-D-ribosyl)imidazole + H2O + NAD+ → 4-Amino-2-methyl-5-phosphomethylpyrimidine + 2 Formate + 3 H+ + NADH | cytosol | - | k141_8_169 | -
Phosphomethylpyrimidine kinase | 4-Amino-2-methyl-5-phosphomethylpyrimidine + ATP → 2-Methyl-4-amino-5-hydroxymethylpyrimidine diphosphate + ADP | cytosol | 2.7.4.7 | k141_78_1 or k141_81_111 | -
Thiamine-phosphate diphosphorylase | 2-Methyl-4-amino-5-hydroxymethylpyrimidine diphosphate + 4-Methyl-5-(2-phosphoethyl)-thiazole + H+ → Diphosphate + Thiamin monophosphate | cytosol | 2.5.1.3 | k141_78_1 or k141_78_2 or k141_81_37 | -
Thiamine-phosphate kinase | ATP + Thiamin monophosphate → ADP + Thiamine diphosphate | cytosol | 2.7.4.16 | - | -
Thiamin pyrophosphatase | H2O + Thiamine diphosphate → H+ + Phosphate + Thiamin monophosphate | cytosol | 3.6.1.-, 3.6.1.15 | k141_43_108 | -
Aspartate 1-decarboxylase | L-Aspartate + H+ → Beta-Alanine + CO2 | cytosol | 4.1.1.11, 4.1.1.15 | k141_20_40 | -
Pantothenate synthase | Beta-Alanine + ATP + (R)-Pantoate → AMP + H+ + (R)-Pantothenate + Diphosphate | cytosol | 6.3.2.1 | k141_20_41 | -
Pantothenate kinase | ATP + (R)-Pantothenate → D-4'-Phosphopantothenate + ADP + H+ | cytosol | 2.7.1.33 | k141_50_8 | -
Phosphopantothenate-cysteine ligase | D-4'-Phosphopantothenate + CTP + L-Cysteine → N-((R)-4-Phosphopantothenoyl)-L-cysteine + CMP + H+ + Diphosphate | cytosol | 6.3.2.5 | k141_60_11 | -
Phosphopantothenoylcysteine decarboxylase | N-((R)-4-Phosphopantothenoyl)-L-cysteine + H+ → CO2 + Pantetheine 4'-phosphate | cytosol | 4.1.1.36 | k141_60_11 | -
Pantetheine-phosphate adenylyltransferase | ATP + H+ + Pantetheine 4'-phosphate → Dephospho-CoA + Diphosphate | cytosol | 2.7.7.3 | k141_85_101 | -
Dephospho-CoA kinase | ATP + Dephospho-CoA → ADP + CoA + H+ | cytosol | 2.7.1.24 | k141_8_13 | -
L-aspartate oxidase | L-Aspartate + Ubiquinone-8 → H+ + Iminoaspartate + Ubiquinol-8 | cytosol | - | k141_75_102 | -
Quinolinate synthase | Dihydroxyacetone phosphate + Iminoaspartate → 2 H2O + Phosphate + Quinolinate | cytosol | 2.5.1.72 | k141_83_11 | -
Nicotinate-nucleotide diphosphorylase (carboxylating) | 2 H+ + 5-Phospho-alpha-D-ribose 1-diphosphate + Quinolinate → CO2 + Nicotinate D-ribonucleotide + Diphosphate | cytosol | 2.4.2.19 | k141_75_101 | -
L-aspartate oxidase | L-Aspartate + Fumarate → H+ + Iminoaspartate + Succinate | cytosol | 1.5.99 | k141_75_102 | -
L-aspartate oxidase | L-Aspartate + O2 → Hydrogen peroxide + H+ + Iminoaspartate | cytosol | 1.4.3.16 | k141_75_102 | -
Biotin synthase (ala-L producing) | L-Cysteine + Dethiobiotin ⇌ L-Alanine + Biotin + 2 H+ | cytosol | - | k141_18_28 | -
Alanine transaminase | L-Alanine + Pyridoxal 5'-phosphate → Pyridoxamine 5'-phosphate + Pyruvate | cytosol | - | k141_18_40 | -
Hypothetical enyme | H2O + Pyridoxamine 5'-phosphate → Phosphate + Pyridoxamine | cytosol | 3.1.3.74 | - | -
Pyridoxamine kinase | ATP + Pyridoxamine → ADP + H+ + Pyridoxamine 5'-phosphate | cytosol | 2.7.1.35 | k141_34_36 or k141_81_111 | -
1-deoxy-D-xylulose 5-phosphate synthase | Glyceraldehyde 3-phosphate + H+ + Pyruvate → CO2 + 1-deoxy-D-xylulose 5-phosphate | cytosol | 2.2.1.7 | k141_39_41 or k141_85_80 | -
1-deoxy-D-xylulose reductoisomerase | 1-deoxy-D-xylulose 5-phosphate + H+ + NADPH → 2-C-methyl-D-erythritol 4-phosphate + NADP+ | cytosol | 1.1.1.267 | k141_8_154 | -
2-C-methyl-D-erythritol 4-phosphate cytidylyltransferase | 2-C-methyl-D-erythritol 4-phosphate + CTP + H+ → 4-(cytidine 5'-diphospho)-2-C-methyl-D-erythritol + Diphosphate | cytosol | 2.7.7.60 | k141_3_1 or k141_70_29 | -
4-(cytidine 5'-diphospho)-2-C-methyl-D-erythritol kinase | 4-(cytidine 5'-diphospho)-2-C-methyl-D-erythritol + ATP → 2-phospho-4-(cytidine 5'-diphospho)-2-C-methyl-D-erythritol + ADP + H+ | cytosol | 2.7.1.148 | k141_62_34 | -
2-C-methyl-D-erythritol 2,4-cyclodiphosphate synthase | 2-phospho-4-(cytidine 5'-diphospho)-2-C-methyl-D-erythritol → 2-C-methyl-D-erythritol 2,4-cyclodiphosphate + CMP | cytosol | 4.6.1.12 | k141_70_29 | -
2C-methyl-D-erythritol 2,4 cyclodiphosphate dehydratase | 2-C-methyl-D-erythritol 2,4-cyclodiphosphate + NADH → 1-hydroxy-2-methyl-2-(E)-butenyl 4-diphosphate + H2O + NAD+ | cytosol | - | k141_23_66 | -
1-hydroxy-2-methyl-2-(E)-butenyl 4-diphosphate reductase (dmpp) | 1-hydroxy-2-methyl-2-(E)-butenyl 4-diphosphate + H+ + NADH → Dimethylallyl diphosphate + H2O + NAD+ | cytosol | 1.17.1.2 | k141_65_61 or k141_65_62 | -
Dimethylallyltranstransferase | Dimethylallyl diphosphate + Isopentenyl diphosphate → Geranyl diphosphate + Diphosphate | cytosol | 2.5.1.1 | k141_85_79 | -
Geranyltranstransferase | Geranyl diphosphate + Isopentenyl diphosphate → Farnesyl diphosphate + Diphosphate | cytosol | 2.5.1.10 | k141_85_79 or k141_8_156 | -
Octaprenyl pyrophosphate synthase | Farnesyl diphosphate + 5 Isopentenyl diphosphate → All-trans-Octaprenyl diphosphate + 5 Diphosphate | cytosol | 2.5.1.90 | k141_85_79 | -
1,4-dihydroxy-2-naphthoate octaprenyltransferase | 1,4-Dihydroxy-2-naphthoate + All-trans-Octaprenyl diphosphate → 2-Demethylmenaquinone 8 + CO2 + H+ + Diphosphate | cytosol | - | - | -
S-adenosylmethione:2-demethylmenaquinone methyltransferase | 2-Demethylmenaquinone 8 + S-Adenosyl-L-methionine → S-Adenosyl-L-homocysteine + H+ + Menaquinone 8 | cytosol | - | k141_18_54 | -
L-aspartate oxidase | L-Aspartate + Menaquinone 8 → H+ + Iminoaspartate + Menaquinol 8 | cytosol | - | k141_75_102 | -
Hydroxybenzoate octaprenyltransferase | 4-Hydroxybenzoate + All-trans-Octaprenyl diphosphate → 3-Octaprenyl-4-hydroxybenzoate + Diphosphate | cytosol | 2.5.1.39 | - | -
Octaprenyl-hydroxybenzoate decarboxylase | 3-Octaprenyl-4-hydroxybenzoate + H+ → 2-Octaprenylphenol + CO2 | cytosol | 4.1.1.98 | k141_72_27 or k141_72_28 or (k141_72_27 and k141_72_28) | -
2-Octaprenylphenol hydroxylase | 2-Octaprenylphenol + 0.5 O2 → 2-Octaprenyl-6-hydroxyphenol | cytosol | - | k141_61_26 | -
Undecaprenyl diphosphate synthase | Farnesyl diphosphate + 8 Isopentenyl diphosphate + H+ → 8 Diphosphate + Undecaprenyl diphosphate | cytosol | 2.5.1.31 | k141_8_156 | -
Isopentenyl-diphosphate D-isomerase | Isopentenyl diphosphate ⇌ Dimethylallyl diphosphate | cytosol | 5.3.3.2 | k141_81_26 | -
1-hydroxy-2-methyl-2-(E)-butenyl 4-diphosphate reductase (ipdp) | 1-hydroxy-2-methyl-2-(E)-butenyl 4-diphosphate + H+ + NADH → H2O + Isopentenyl diphosphate + NAD+ | cytosol | 1.17.1.2 | k141_65_61 or k141_65_62 | -
Pyridoxine 5'-phosphate synthase | 1-deoxy-D-xylulose 5-phosphate + NAD+ + O-Phospho-4-hydroxy-L-threonine → CO2 + 2 H2O + H+ + NADH + Pyridoxine 5'-phosphate + Phosphate | cytosol | - | k141_43_79 | -
Pyridoxine 5'-phosphate oxidase (anaerboic | NAD+ + Pyridoxine 5'-phosphate → H+ + NADH + Pyridoxal 5'-phosphate | cytosol | - | - | -
D-alanine transaminase | D-Alanine + Pyridoxal 5'-phosphate → Pyridoxamine 5'-phosphate + Pyruvate | cytosol | - | k141_18_40 | -
Pyridoxal 5-phosphate phosphatase | H2O + Pyridoxal 5'-phosphate → Phosphate + Pyridoxal | cytosol | 3.1.3.74 | k141_62_41 | -
Pyridoxal kinase | ATP + Pyridoxal → ADP + H+ + Pyridoxal 5'-phosphate | cytosol | 2.7.1.35 | k141_34_36 | -
Pyridoxal 5-phosphate synthase | Glyceraldehyde 3-phosphate + L-Glutamine + D-Ribulose 5-phosphate ⇌ L-Glutamate + 3 H2O + H+ + Phosphate + Pyridoxal 5'-phosphate | cytosol | 4.3.3.6 | k141_83_29 or (k141_83_28 and k141_83_29) | -
Dihydrofolate synthase | ATP + Dihydropteroate + L-Glutamate → ADP + 7,8-Dihydrofolate + H+ + Phosphate | cytosol | 6.3.2.12, 6.3.2.17 | k141_43_2 or k141_83_89 | -
Dihydrofolate reductase | 7,8-Dihydrofolate + H+ + NADPH ⇌ NADP+ + 5,6,7,8-Tetrahydrofolate | cytosol | 1.5.1.3 | k141_18_77 or k141_18_78 or k141_43_5 or k141_81_7 | -
Glutamyl-tRNA synthetase | ATP + L-Glutamate + TRNA (Glu) → AMP + L-Glutamyl-tRNA(Glu) + Diphosphate | cytosol | 6.1.1.17, 6.1.1.24 | k141_67_5 or k141_8_79 | -
Glutamyl-tRNA reductase | L-Glutamyl-tRNA(Glu) + H+ + NADPH → L-Glutamate 1-semialdehyde + NADP+ + TRNA (Glu) | cytosol | 1.2.1.70 | - | -
Glutamate-1-semialdehyde aminotransferase | L-Glutamate 1-semialdehyde ⇌ 5-Amino-4-oxopentanoate | cytosol | 5.4.3.8 | - | -
Porphobilinogen synthase | 2 5-Amino-4-oxopentanoate → 2 H2O + H+ + Porphobilinogen | cytosol | 4.2.1.24 | - | -
O-Phospho-4-hydroxy-L-threonine:2-oxoglutarate aminotransferase | L-Glutamate + 2-Oxo-3-hydroxy-4-phosphobutanoate ⇌ 2-Oxoglutarate + O-Phospho-4-hydroxy-L-threonine | cytosol | 2.6.1.52 | k141_8_59 | -
4-Hydroxy-L-threonine synthase | H2O + O-Phospho-4-hydroxy-L-threonine → 4-Hydroxy-L-threonine + Phosphate | cytosol | 4.2.3.1 | k141_75_90 | -
4-Hydroxy-L-threonine kinase | 4-Hydroxy-L-threonine + ATP → ADP + H+ + O-Phospho-4-hydroxy-L-threonine | cytosol | 2.7.1 | - | -
Pyridoxine 5-phosphate phosphatase | H2O + Pyridoxine 5'-phosphate → Phosphate + Pyridoxine | cytosol | 3.1.3.74 | k141_62_41 | -
Pyridoxine kinase | ATP + Pyridoxine → ADP + H+ + Pyridoxine 5'-phosphate | cytosol | 2.7.1.35 | k141_34_36 or k141_81_111 | -
Thiazole phosphate synthesis | ATP + L-Cysteine + 1-deoxy-D-xylulose 5-phosphate + L-Tyrosine → 4-Hydroxy-benzyl alcohol + 4-Methyl-5-(2-phosphoethyl)-thiazole + L-Alanine + AMP + CO2 + H2O + H+ + Diphosphate | cytosol | - | k141_56_107 or k141_85_32 or (k141_81_39 and k141_85_32) or (k141_75_17 and k141_81_38 and k141_81_39) or (k141_81_39 and k141_81_41 and k141_85_32) | -
Biotin synthase | Dethiobiotin + 2 Sulfur ⇌ Biotin + Hydrogen sulfide | cytosol | 2.8.1.6 | k141_18_28 or k141_83_96 | -
Biotin synthase | S-Adenosyl-L-methionine + Dethiobiotin + Sulfur → Biotin + 5'-Deoxyadenosine + H+ + L-Methionine | cytosol | 2.8.1.6 | k141_18_28 | -
5'-deoxyadenosine nuclosidase | 5'-Deoxyadenosine + H2O → 5'-deoxyribose + Adenine | cytosol | - | k141_39_128 | -
3,4-Dihydroxy-2-butanone-4-phosphate synthase | D-Ribulose 5-phosphate → 3,4-dihydroxy-2-butanone 4-phosphate + Formate | cytosol | 4.1.99.12 | k141_57_12 | -
Riboflavin synthase | 4-(1-D-Ribitylamino)-5-aminouracil + 3,4-dihydroxy-2-butanone 4-phosphate → 6,7-Dimethyl-8-(1-D-ribityl)lumazine + 2 H2O + Phosphate | cytosol | 2.5.1.78, 2.5.1.9 | k141_57_11 or k141_57_13 or (k141_57_11 and k141_57_13) | -
Riboflavin synthase | 2 6,7-Dimethyl-8-(1-D-ribityl)lumazine → 4-(1-D-Ribitylamino)-5-aminouracil + Riboflavin C17H20N4O6 | cytosol | 2.5.1.9 | k141_57_11 or k141_57_13 or (k141_57_11 and k141_57_13) | -
Riboflavin kinase | ATP + Riboflavin C17H20N4O6 → ADP + FMN C17H19N4O9P + H+ | cytosol | 2.7.1.26 | k141_85_63 | -
FMN adenylyltransferase | ATP + FMN C17H19N4O9P + H+ → FAD + Diphosphate | cytosol | 2.7.7.2 | k141_85_63 | -
FMN reductase | FMN C17H19N4O9P + H+ + NADH → Reduced FMN + NAD+ | cytosol | 1.5.1.-, 1.5.1.36, 1.5.1.39, 1.5.1.41, 1.5.1.42 | k141_18_64 or k141_57_26 | -
FMN reductase | FMN C17H19N4O9P + H+ + NADPH → Reduced FMN + NADP+ | cytosol | 1.5.1.-, 1.5.1.38, 1.5.1.39 | k141_57_26 | -
1-Deoxy-D-xylulose kinase | ATP + 1-deoxy-D-xylulose → ADP + 1-deoxy-D-xylulose 5-phosphate + H+ | cytosol | 2.7.1 | k141_43_65 | -
Erythrose 4-phosphate dehydrogenase | D-Erythrose 4-phosphate + H2O + NAD+ ⇌ 4-Phospho-D-erythronate + 2 H+ + NADH | cytosol | 1.2.1.72 | k141_19_38 or k141_85_36 | -
Erythronate 4-phosphate (4per) dehydrogenase | 4-Phospho-D-erythronate + NAD+ ⇌ H+ + NADH + 2-Oxo-3-hydroxy-4-phosphobutanoate | cytosol | 1.1.1.290 | k141_8_58 | -
GDP diphosphokinase | ATP + GDP → AMP + H+ + Guanosine 3',5'-bis(diphosphate) | cytosol | 2.7.6.5 | k141_16_55 or k141_18_86 | -
Guanosine-3',5'-bis(diphosphate) 3'-diphosphatase | H2O + Guanosine 3',5'-bis(diphosphate) → GDP + Diphosphate | cytosol | 3.1.7.2 | k141_16_55 or k141_18_86 | -
Glutathione oxidoreductase | Oxidized glutathione + H+ + NADPH ⇌ 2 Reduced glutathione + NADP+ | cytosol | 1.8.1.7 | - | -
Glutathione hydralase (periplasmic) | Reduced glutathione + H2O → Cys Gly + L-Glutamate | periplasm | 3.4.19.13 | - | -
GTP cyclohydrolase I | GTP + H2O → 2-Amino-4-hydroxy-6-(erythro-1,2,3-trihydroxypropyl)dihydropteridine triphosphate + Formate + H+ | cytosol | 3.5.4.16 | k141_43_3 | -
Dihydroneopterin triphosphate pyrophosphatase | 2-Amino-4-hydroxy-6-(erythro-1,2,3-trihydroxypropyl)dihydropteridine triphosphate + H2O → Dihydroneopterin monophosphate + H+ + Diphosphate | cytosol | 3.6.1.67 | k141_45_2 or k141_72_1 or k141_79_8 or k141_83_3 | -
Dihydroneopterin monophosphate dephosphorylase | Dihydroneopterin monophosphate + H2O → Dihydroneopterin + Phosphate | cytosol | 3.6.1.- | k141_45_2 or k141_72_1 or k141_79_8 or k141_83_3 | -
Dihydroneopterin aldolase reversible | Dihydroneopterin ⇌ 6-hydroxymethyl dihydropterin + Glycolaldehyde | cytosol | 4.1.2.25 | k141_72_79 | -
6-hydroxymethyl-dihydropterin pyrophosphokinase | 6-hydroxymethyl dihydropterin + ATP → 6-hydroxymethyl-dihydropterin pyrophosphate + AMP + H+ | cytosol | 2.7.6.3 | k141_43_5 or k141_43_6 | -
Dihydropteroate synthase | 4-Aminobenzoate + 6-hydroxymethyl-dihydropterin pyrophosphate → Dihydropteroate + Diphosphate | cytosol | 2.5.1.15 | k141_43_5 | -
GTP cyclohydrolase II (25drapp) | GTP + 3 H2O → 2,5-Diamino-6-(ribosylamino)-4-(3H)-pyrimidinone 5'-phosphate + Formate + 2 H+ + Diphosphate | cytosol | 3.5.4.25 | k141_57_12 | -
Diaminohydroxyphosphoribosylaminopryrimidine deaminase (25drapp) | 2,5-Diamino-6-(ribosylamino)-4-(3H)-pyrimidinone 5'-phosphate + H2O + H+ → 5-Amino-6-(5'-phosphoribosylamino)uracil + Ammonium | cytosol | 3.5.4.26 | k141_57_10 | -
5-amino-6-(5-phosphoribosylamino)uracil reductase | 5-Amino-6-(5'-phosphoribosylamino)uracil + H+ + NADPH → 5-Amino-6-(5'-phosphoribitylamino)uracil + NADP+ | cytosol | 1.1.1.193 | k141_57_10 | -
Pyrimidine phosphatase | 5-Amino-6-(5'-phosphoribitylamino)uracil + H2O → 4-(1-D-Ribitylamino)-5-aminouracil + Phosphate | cytosol | 3.1.3.-, 3.1.3.104 | k141_3_36 or (k141_57_11 and k141_57_13) | -
GTP diphosphokinase | ATP + GTP → AMP + Guanosine 3'-diphosphate 5'-triphosphate + H+ | cytosol | 2.7.6.5 | k141_16_55 or k141_18_86 | -
Guanosine 3'-diphosphate 5'-triphosphate 3'-diphosphatase | Guanosine 3'-diphosphate 5'-triphosphate + H2O → GTP + Diphosphate | cytosol | 3.1.7.2 | k141_18_86 | -
Hydroxyethylthiazole kinase | 4-Methyl-5-(2-hydroxyethyl)-thiazole + ATP → 4-Methyl-5-(2-phosphoethyl)-thiazole + ADP + H+ | cytosol | 2.7.1.50 | k141_75_17 or k141_78_2 or k141_78_3 or k141_83_96 | -
Hydroxymethylpyrimidine kinase (ATP) | 4-Amino-5-hydroxymethyl-2-methylpyrimidine + ATP → 4-Amino-2-methyl-5-phosphomethylpyrimidine + ADP + H+ | cytosol | 2.7.1.49 | k141_78_1 | -
Isochorismate synthase | Chorismate ⇌ Isochorismate | cytosol | 5.4.4.2 | - | -
Isochorismatase | H2O + Isochorismate → 2,3-Dihydro-2,3-dihydroxybenzoate + Pyruvate | cytosol | 3.3.2.1 | - | -
2,3-dihydro-2,3-dihydroxybenzoate dehydrogenase | 2,3-Dihydro-2,3-dihydroxybenzoate + NAD+ ⇌ 2,3-Dihydroxybenzoate + H+ + NADH | cytosol | 1.3.1.28 | k141_83_109 | -
L threonine kinase | ATP + L-Threonine → ADP + H+ + L-Threonine O-3-phosphate | cytosol | 2.7.1.177 | k141_78_40 | -
L threonine phosphate decarboxylase | H+ + L-Threonine O-3-phosphate → D-1-Aminopropan-2-ol O-phosphate + CO2 | cytosol | 4.1.1.81 | k141_8_91 | -
NAD diphosphatase | H2O + NAD+ → AMP + 2 H+ + NMN | cytosol | 3.6.1.22, 3.6.1.9 | k141_73_31 or k141_85_54 | -
Nicotinamide-nucleotide adenylyltransferase | ATP + H+ + NMN → NAD+ + Diphosphate | cytosol | 2.7.7.1, 2.7.7.18 | k141_85_160 | -
NAD kinase | ATP + NAD+ → ADP + H+ + NADP+ | cytosol | 2.7.1.23 | k141_85_82 | -
NAD synthase (nh3) | ATP + Deamino-NAD+ + Ammonium → AMP + H+ + NAD+ + Diphosphate | cytosol | 6.3.1.5, 6.3.5.1 | k141_18_52 | -
Nicotinamidase | H2O + Nicotinamide → Nicotinate + Ammonium | cytosol | 3.5.1.19 | - | -
Nicotinic acid mononucleotide pyrophosphorylase | ATP + H2O + Nicotinate + 5-Phospho-alpha-D-ribose 1-diphosphate → ADP + Nicotinate D-ribonucleotide + Phosphate + Diphosphate | cytosol | 6.3.4.21 | k141_62_38 | -
PDBL_3 | Dihydroxyacetone phosphate + L-Glutamine + D-Ribulose 5-phosphate → L-Glutamate + 3 H2O + H+ + Phosphate + Pyridoxal 5'-phosphate | cytosol | - | k141_83_28 and k141_83_29 | -
PDBL_4 | Dihydroxyacetone phosphate + L-Glutamine + Alpha-D-Ribose 5-phosphate → L-Glutamate + 3 H2O + H+ + Phosphate + Pyridoxal 5'-phosphate | cytosol | - | k141_83_28 and k141_83_29 | -
O-succinylbenzoate-CoA synthase | 2-Succinyl-6-hydroxy-2,4-cyclohexadiene-1-carboxylate → H2O + O-Succinylbenzoate | cytosol | 4.2.1.113 | - | -
O-succinylbenzoate-CoA ligase | ATP + CoA + O-Succinylbenzoate → AMP + Diphosphate + O-Succinylbenzoyl-CoA | cytosol | 6.2.1.26 | k141_18_24 | -
Naphthoate synthase | O-Succinylbenzoyl-CoA → CoA + 1,4-Dihydroxy-2-naphthoate | cytosol | 4.1.3.36 | - | -
Tyrosine lyase | S-Adenosyl-L-methionine + NADPH + L-Tyrosine → P-Cresol + 5'-Deoxyadenosine + Dehydroglycine + H+ + L-Methionine + NADP+ | cytosol | 4.1.99.19 | k141_81_39 | -
Uroporphyrinogen-III synthase | Hydroxymethylbilane → H2O + Uroporphyrinogen III | cytosol | 4.2.1.75 | k141_75_80 | -
Uroporphyrinogen methyltransferase | 2 S-Adenosyl-L-methionine + Uroporphyrinogen III → 2 S-Adenosyl-L-homocysteine + Dihydrosirohydrochlorin + H+ | cytosol | 2.1.1.107 | k141_75_39 or k141_75_80 | -
Sirohydrochlorin dehydrogenase (NAD) | Dihydrosirohydrochlorin + NAD+ → H+ + NADH + Sirohydrochlorin | cytosol | 1.3.1.76 | k141_75_39 | -
Sirohydrochlorin ferrochelatase | Fe2+ + Sirohydrochlorin → 3 H+ + Siroheme | cytosol | 4.99.1.4 | k141_75_39 | -
Uroporphyrinogen decarboxylase (uroporphyrinogen III) | 4 H+ + Uroporphyrinogen III → 4 CO2 + Coproporphyrinogen III | cytosol | 4.1.1.37 | - | -
Coproporphyrinogen oxidase (O2 required) | Coproporphyrinogen III + 2 H+ + O2 → 2 CO2 + 2 H2O + Protoporphyrinogen IX | cytosol | 1.3.3.3 | k141_18_84 or k141_23_86 | -
Protoporphyrinogen oxidase (aerobic) | 1.5 O2 + Protoporphyrinogen IX → 3 H2O + Protoporphyrin | cytosol | 1.3.3.4 | k141_23_79 | -
Ferrochelatase | Fe2+ + Protoporphyrin → 2 H+ + Protoheme | cytosol | 4.99.1.1 | - | -
Oxygen Independent coproporphyrinogen-III oxidase | 2 S-Adenosyl-L-methionine + Coproporphyrinogen III → 2 CO2 + 2 5'-Deoxyadenosine + 2 L-Methionine + Protoporphyrinogen IX | cytosol | 1.3.98.3, 1.3.99.22 | k141_18_84 or k141_23_86 | -
4-aminobenzoate synthase | 4-amino-4-deoxychorismate → 4-Aminobenzoate + H+ + Pyruvate | cytosol | 4.1.3.38 | - | -
3-methyl-2-oxobutanoate hydroxymethyltransferase | 3-Methyl-2-oxobutanoate + H2O + 5,10-Methylenetetrahydrofolate → 2-Dehydropantoate + 5,6,7,8-Tetrahydrofolate | cytosol | 2.1.2.11 | - | -
2-dehydropantoate 2-reductase | 2-Dehydropantoate + H+ + NADPH → NADP+ + (R)-Pantoate | cytosol | 1.1.1.169 | k141_23_40 or k141_85_48 | -

Genes: k141_75_90, k141_39_128, k141_75_72, k141_75_74, k141_18_40, k141_18_54, k141_8_169, k141_57_10, k141_20_40, k141_75_102, k141_18_28, k141_83_96, k141_62_34, k141_18_84, k141_23_86, k141_57_12, k141_83_109, k141_18_77, k141_18_78, k141_43_5, k141_81_7, k141_43_2, k141_83_89, k141_72_79, k141_85_79, k141_65_61, k141_65_62, k141_45_2, k141_72_1, k141_79_8, k141_83_3, k141_8_13, k141_23_40, k141_85_48, k141_8_154, k141_39_41, k141_85_80, k141_43_65, k141_19_38, k141_85_36, k141_85_63, k141_18_64, k141_57_26, k141_16_55, k141_18_86, k141_67_5, k141_8_79, k141_8_156, k141_43_3, k141_75_17, k141_78_2, k141_78_3, k141_78_1, k141_43_6, k141_81_26, k141_78_40, k141_23_66, k141_70_29, k141_3_1, k141_73_31, k141_85_54, k141_85_82, k141_18_52, k141_62_38, k141_85_160, k141_75_101, k141_8_59, k141_72_27, k141_72_28, k141_61_26, k141_20_41, k141_83_28, k141_83_29, k141_43_79, k141_62_41, k141_8_58, k141_3_36, k141_57_11, k141_57_13, k141_81_111, k141_50_8, k141_60_11, k141_23_79, k141_85_101, k141_34_36, k141_83_11, k141_75_39, k141_18_24, k141_43_108, k141_8_91, k141_56_107, k141_85_32, k141_81_39, k141_81_38, k141_81_41, k141_81_37, k141_75_80

Subsystem: Cofactor and Prosthetic Group Biosynthesis